One subsystem of SRR9205807.asm1 (Gibbons-Lab/2021_microbiome_course_data), a genome-scale metabolic model of an organism or community that the file does not name: 19 reactions and 5 genes.
The model file names no subsystems; reactions are grouped by the subsystem or pathway that their identifiers have in BiGG, VMH, KEGG or MetaCyc, so a group may be only a fragment of its pathway.

1. DATP:uridine 5'-phosphotransferase, EC 2.7.1.48
   DATP + Uridine → DADP + H+ + UMP  (cytosol)
   Genes: k141_62_325

2. DCMP deaminase, EC 3.5.4.12
   DCMP + H2O + H+ → DUMP + Ammonium  (cytosol)
   Genes: k141_22_58

3. DCTP:uridine 5'-phosphotransferase, EC 2.7.1.48
   DCTP + Uridine → DCDP + H+ + UMP  (cytosol)
   Genes: k141_62_325

4. DGTP:uridine 5'-phosphotransferase, EC 2.7.1.48
   DGTP + Uridine → DGDP + H+ + UMP  (cytosol)
   Genes: k141_62_325

5. Dihydropyrimidinase, EC 3.5.2.2
   5,6-dihydrouracil + H2O → N-Carbamoyl-beta-alanine + H+  (cytosol)
   Genes: k141_11_12

6. Beta-ureidopropionase, EC 3.5.1.6
   N-Carbamoyl-beta-alanine + H2O + 2 H+ → Beta-Alanine + CO2 + Ammonium  (cytosol)

7. DTTP:uridine 5'-phosphotransferase, EC 2.7.1.48
   DTTP + Uridine → DTDP + H+ + UMP  (cytosol)
   Genes: k141_62_325

8. DUTP:uridine 5'-phosphotransferase, EC 2.7.1.48
   DUTP + Uridine → DUDP + H+ + UMP  (cytosol)
   Genes: k141_62_325

9. DUTP:cytidine 5'-phosphotransferase, EC 2.7.1.48
   Cytidine + DUTP ⇌ CMP + DUDP + H+  (cytosol)
   Genes: k141_62_325

10. Pyrimidine-nucleoside phosphorylase (cytosine), EC 2.4.2.2
   Cytosine + Alpha-D-Ribose 1-phosphate ⇌ Cytidine + Phosphate  (cytosol)

11. DATP:cytidine 5'-phosphotransferase, EC 2.7.1.48
   Cytidine + DATP → CMP + DADP + H+  (cytosol)
   Genes: k141_62_325

12. DCTP:cytidine 5'-phosphotransferase, EC 2.7.1.48
   Cytidine + DCTP → CMP + DCDP + H+  (cytosol)
   Genes: k141_62_325

13. DGTP:cytidine 5'-phosphotransferase, EC 2.7.1.48
   Cytidine + DGTP → CMP + DGDP + H+  (cytosol)
   Genes: k141_62_325

14. DTTP:cytidine 5'-phosphotransferase, EC 2.7.1.48
   Cytidine + DTTP → CMP + DTDP + H+  (cytosol)
   Genes: k141_62_325

15. ITP:cytidine 5'-phosphotransferase, EC 2.7.1.48
   Cytidine + ITP → CMP + H+ + IDP  (cytosol)
   Genes: k141_27_32 or k141_62_325

16. Pyruvate kinase(5), EC 2.7.1.40
   H+ + IDP + Phosphoenolpyruvate → ITP + Pyruvate  (cytosol)
   Genes: k141_9_57

17. Uridine kinase (ITP:Uridine), EC 2.7.1.48
   ITP + Uridine → H+ + IDP + UMP  (cytosol)
   Genes: k141_27_32 or k141_62_325

18. UTP:cytidine 5'-phosphotransferase, EC 2.7.1.48
   Cytidine + UTP → CMP + H+ + UDP  (cytosol)
   Genes: k141_62_325

19. UTP:uridine 5'-phosphotransferase, EC 2.7.1.48
   Uridine + UTP → H+ + UDP + UMP  (cytosol)
   Genes: k141_62_325

Subsystem: Pyrimidine metabolism